One subsystem of AGORA2 Escherichia coli str K 12 substr MDS42, a genome-scale metabolic model of Escherichia coli str K 12 substr MDS42, version 2.01: 13 reactions and 14 genes.

- D-Erythrose 4-phosphate + H2O + NAD+ <=> 4-Phospho-D-erythronate + 2 H+ + NADH in the cytosol. Erythrose 4-phosphate dehydrogenase (EC 1.2.1.72), encoded by (ECMDS42_RS07470 or ECMDS42_RS05820) or ECMDS42_RS12420.
- 4-Phospho-D-erythronate + NAD+ <=> H+ + NADH + 2-Oxo-3-hydroxy-4-phosphobutanoate in the cytosol. Erythronate 4-phosphate (4per) dehydrogenase (EC 1.1.1.290), encoded by 1110693.3.1880_3.peg.
- L-glutamate + 2-Oxo-3-hydroxy-4-phosphobutanoate <=> 2-Oxoglutarate + O-Phospho-4-hydroxy-L-threonine in the cytosol. O-Phospho-4-hydroxy-L-threonine:2-oxoglutarate aminotransferase (EC 2.6.1.52), encoded by 1110693.3.758.peg.
- H2O + O-Phospho-4-hydroxy-L-threonine => 4-Hydroxy-L-threonine + phosphate in the cytosol. 4-Hydroxy-L-threonine synthase (EC 4.2.3.1), encoded by ECMDS42_RS00020.
- NAD+ + O-Phospho-4-hydroxy-L-threonine <=> 2-Amino-3-oxo-4-phosphonooxybutyrate + H+ + NADH in the cytosol. NAD-dependent threonine 4-phosphate dehydrogenase (EC 1.1.1.262), encoded by 1110693.3.44_6.peg.
- 2-Amino-3-oxo-4-phosphonooxybutyrate + H+ => 3-Amino-2-oxopropyl phosphate + CO2 in the cytosol. 4-hydroxythreonine-4-phosphate dehydrogenase (EC 1.1.1.262), no gene assigned.
- 3-Amino-2-oxopropyl phosphate + 1-deoxy-D-xylulose 5-phosphate => 2 H2O + H+ + Pyridoxine 5-phosphate + phosphate in the cytosol. pyridoxine 5-phosphate synthase (EC 2.6.99.2), encoded by 1110693.3.2100.peg.
- O2 + Pyridoxine 5-phosphate => Hydrogen peroxide + Pyridoxal 5-phosphate in the cytosol. Pyridoxine 5-Phosphate Oxidase (EC 1.4.3.5), encoded by 1110693.3.1304.peg.
- NAD+ + Pyridoxine 5-phosphate => H+ + NADH + Pyridoxal 5-phosphate in the cytosol. pyridoxine 5-phosphate oxidase (anaerboic (EC 1.4.3.5), no gene assigned.
- ATP + Pyridoxamine => ADP + H+ + Pyridoxamine 5-phosphate in the cytosol. Pyridoxamine Kinase (EC 2.7.1.35), encoded by ECMDS42_RS06725 or ECMDS42_RS10085.
- H2O + O2 + Pyridoxamine 5-phosphate => Hydrogen peroxide + Ammonium + Pyridoxal 5-phosphate in the cytosol. Pyridoxamine 5-Phosphate Oxidase (EC 1.4.3.5), encoded by ECMDS42_RS06735.
- ATP + Pyridoxal => ADP + H+ + Pyridoxal 5-phosphate in the cytosol. Pyridoxal Kinase (EC 2.7.1.35), encoded by 1110693.3.1302_11.peg or 1110693.3.1953_11.peg.
- ATP + Pyridoxine => ADP + H+ + Pyridoxine 5-phosphate in the cytosol. Pyridoxine Kinase (EC 2.7.1.35), encoded by ECMDS42_RS10085 or ECMDS42_RS06725.

Genes: ECMDS42_RS00020, ECMDS42_RS07470, ECMDS42_RS05820, ECMDS42_RS12420, 1110693.3.758.peg, 1110693.3.1304.peg, 1110693.3.2100.peg, 1110693.3.1880_3.peg, 1110693.3.44_6.peg, ECMDS42_RS06735, ECMDS42_RS06725, ECMDS42_RS10085, 1110693.3.1302_11.peg, 1110693.3.1953_11.peg

Subsystem: Vitamin B6 metabolism